One subsystem of Automatically generated from KEGG database (eljungqvist/eciGEL), a genome-scale metabolic model of an organism or community that the file does not name: 5 reactions and 4 genes.

reaction | equation | compartment | EC | gene rule | PMID
2-oxoglutaramate amidohydrolase | H2O + 2-Oxoglutaramate → Ammonia + 2-Oxoglutarate + H+ | cytosol | 3.5.1.3, 3.5.1.111 | IB49_15035 | -
2-oxosuccinamate amidohydrolase | H2O + 2-Oxosuccinamate → Ammonia + Oxaloacetate + H+ | cytosol | 3.5.1.3 | IB49_15035 | -
L-Aspartic acid:oxygen oxidoreductase (deaminating) | H2O + Oxygen + L-Aspartate → Ammonia + Hydrogen peroxide + Oxaloacetate + H+ | cytosol | 1.4.3.2, 1.4.3.16 | IB49_04865 | -
L-aspartate ammonia-lyase (fumarate-forming) | L-Aspartate → Ammonia + H+ + Fumarate | cytosol | 4.3.1.1 | IB49_11610 | -
L-aspartate:L-glutamine amido-ligase (AMP-forming) | H2O + ATP + L-Aspartate + L-Glutamine → Diphosphate + AMP + L-Glutamate + H+ + L-Asparagine | cytosol | 6.3.5.4 | IB49_14815 | -

Subsystem: Alanine, aspartate and glutamate metabolism